One subsystem of . (ModelSEED/MicrobiomeNotebooks), a genome-scale metabolic model of Intestinimonas butyriciproducens: 10 reactions and 9 genes.
The model file names no subsystems; reactions are grouped by the subsystem or pathway that their identifiers have in BiGG, VMH, KEGG or MetaCyc, so a group may be only a fragment of its pathway.

- NADP + 5-Methyltetrahydrofolate <=> NADPH + H+ + 5-10-Methylenetetrahydrofolate in the cytosol. 5-methyltetrahydrofolate:NADP+ oxidoreductase (EC 1.5.1.20), encoded by GDCFAC_00580.
- NADP + 5-10-Methylenetetrahydrofolate <=> NADPH + 5-10-Methenyltetrahydrofolate in the cytosol. 5,10-methylenetetrahydrofolate:NADP+ oxidoreductase (EC 1.5.1.5), encoded by GDCFAC_08535.
- H2O + 5-10-Methenyltetrahydrofolate <=> H+ + 10-Formyltetrahydrofolate in the cytosol. 5,10-Methenyltetrahydrofolate 5-hydrolase(decyclizing) (EC 3.5.4.9), encoded by GDCFAC_08535.
- 2 H+ + Tetrahydrofolate + N-Formyl-GAR <=> H2O + 5-10-Methenyltetrahydrofolate + GAR in the cytosol. rxn03005 (EC 2.1.2.2), encoded by GDCFAC_05385 or GDCFAC_14060.
- H2O + 5-10-Methenyltetrahydrofolate <=> H+ + 5-Formyltetrahydrofolate in the cytosol. S-Aminomethyldihydrolipoylprotein:(6S)-tetrahydrofolate aminomethyltransferase (ammonia-forming) (EC 2.1.2.10), encoded by GDCFAC_05850.
- ATP + 5-Formyltetrahydrofolate => ADP + Phosphate + 5-10-Methenyltetrahydrofolate in the cytosol. 5-Formyltetrahydrofolate cyclo-ligase (ADP-forming) (EC 6.3.3.2), encoded by GDCFAC_11070.
- NAD + 5-Methyltetrahydrofolate <=> NADH + H+ + 5-10-Methylenetetrahydrofolate in the cytosol. 5-methyltetrahydrofolate:NAD+ oxidoreductase (EC 1.5.1.20), encoded by GDCFAC_00580.
- ATP + Formate + Tetrahydrofolate => ADP + Phosphate + 10-Formyltetrahydrofolate in the cytosol. Formate:tetrahydrofolate ligase (ADP-forming) (EC 6.3.4.3), encoded by GDCFAC_04825.
- NADP + Tetrahydrofolate <=> NADPH + H+ + Dihydrofolate in the cytosol. 5,6,7,8-Tetrahydrofolate:NADP+ oxidoreductase (EC 1.5.1.3), encoded by GDCFAC_03040 or GDCFAC_11530.
- NADP + Dihydrofolate <=> NADPH + H+ + Folate in the cytosol. Dihydrofolate:NADP+ oxidoreductase (EC 1.5.1.3), encoded by GDCFAC_03040 or GDCFAC_11530.

Genes: GDCFAC_00580, GDCFAC_08535, GDCFAC_11070, GDCFAC_04825, GDCFAC_05385, GDCFAC_14060, GDCFAC_05850, GDCFAC_03040, GDCFAC_11530

Subsystem: One carbon pool by folate